# De Novo Triacylglycerol Biosynthesis TG(22:1(13Z)/18:0/22:2(13Z,16Z)) (SMP0023446, PW024321)

Organism: Homo sapiens
Category: Metabolite Pathway / Metabolic

## Description
A triglyceride (TG, triacylglycerol, TAG, or triacylglyceride) is an ester derived from glycerol and three fatty acids. Triglycerides are the main constituents of body fat in humans and other animals, as well as vegetable fat. They are also present in the blood to enable the bidirectional transference of adipose fat and blood glucose from the liver, and are a major component of human skin oils. (Wikipedia) De novo biosynthesis of triglycerides is also known as the phosphatidic acid pathway, and it is mainly associated with the liver and adipose tissue. All membrane-localized enzymes are coloured dark green in the image. First, dihydroxyacetone phosphate (or glycerone phosphate) from glycolysis is used by the cytosolic enzyme glycerol-3-phosphate dehydrogenase [NAD(+)] to synthesize sn-glycerol 3-phosphate. Second, the mitochondrial outer membrane enzyme glycerol-3-phosphate acyltransferase esterifies an acyl-group to the sn-1 position of sn-glycerol 3-phosphate to form 1-acyl-sn-glycerol 3-phosphate (lysophosphatidic acid or LPA). The next three steps are localized to the endoplasmic reticulum membrane. The enzyme 1-acyl-sn-glycerol-3-phosphate acyltransferase converts LPA into phosphatidic acid (1,2-diacyl-sn-glycerol 3-phosphate) by esterifying an acyl-group to the sn-2 position of the glycerol backbone. Next, magnesium-dependent phosphatidate phosphatase catalyzes the conversion of phosphatidic acid into diacylglycerol. Last, the enzyme diacylglycerol O-acyltransferase synthesizes triacylglycerol from diacylglycerol and a fatty acyl-CoA.

## Proteins
Glycerol-3-phosphate acyltransferase 1, mitochondrial (GPAM, Q9HCL2); Glycerol-3-phosphate dehydrogenase [NAD(+)], cytoplasmic (GPD1, P21695); 1-acyl-sn-glycerol-3-phosphate acyltransferase alpha (AGPAT1, Q99943); Diacylglycerol O-acyltransferase 1 (DGAT1, O75907); Phosphatidate phosphatase LPIN1 (LPIN1, Q14693)

## Metabolites
Coenzyme A; DG(22:1(13Z)/18:0/0:0); Dihydroxyacetone phosphate; Docosadienoyl-CoA; Erucoyl-CoA; Glycerol 3-phosphate; Hydrogen Ion; LPA(22:1(13Z)/0:0); NAD; NADH; PA(22:1(13Z)/18:0); Phosphate; Stearoyl-CoA; TG(22:1(13Z)/18:0/22:2(13Z,16Z)); Water

## Reactions
1. NADH + Dihydroxyacetone phosphate + Hydrogen Ion => NAD + Glycerol 3-phosphate; catalyst: Glycerol-3-phosphate dehydrogenase [NAD(+)], cytoplasmic (GPD1)
2. Glycerol 3-phosphate + Erucoyl-CoA => Coenzyme A + LPA(22:1(13Z)/0:0); catalyst: Glycerol-3-phosphate acyltransferase 1, mitochondrial (GPAM)
3. LPA(22:1(13Z)/0:0) + Stearoyl-CoA => Coenzyme A + PA(22:1(13Z)/18:0); catalyst: 1-acyl-sn-glycerol-3-phosphate acyltransferase alpha (AGPAT1)
4. Water + PA(22:1(13Z)/18:0) => DG(22:1(13Z)/18:0/0:0) + Phosphate; catalyst: Phosphatidate phosphatase LPIN1 (LPIN1)
5. DG(22:1(13Z)/18:0/0:0) + Docosadienoyl-CoA => Coenzyme A + TG(22:1(13Z)/18:0/22:2(13Z,16Z)); catalyst: Diacylglycerol O-acyltransferase 1 (DGAT1)

## Linked pathways
Glycolysis via Dihydroxyacetone phosphate

## References
PMID 18238778, PMID 21873652, PMID 16214399, PMID 8944226, PMID 24549054, PMID 7772607, PMID 14702039, PMID 17974005